purine deoxyribonucleosides salvage in an organism or community that the file does not name
Subsystem of BY (cumbof/muODE), a genome-scale metabolic model of an organism or community that the file does not name. It holds 18 reactions and 4 genes.

1. ATP:2'-deoxy-5-hydroxymethylcytidine-5'-diphosphate phosphotransferase (rxn00107_c0), EC 2.7.4.6
   ATP + 2'-Deoxy-5-hydroxymethylcytidine-5'-diphosphate <-> ADP + 2'-Deoxy-5-hydroxymethylcytidine-5'-triphosphate  (cytosol)
   Genes: CM170637_1_2656

2. ATP:5-hydroxymethyldeoxycytidylate phosphotransferase (rxn00108_c0), EC 2.7.4.12, 2.7.4.13, 2.7.4.9
   ADP + 2'-Deoxy-5-hydroxymethylcytidine-5'-diphosphate <-> H+ + ATP + 5-Hydroxymethyldeoxycytidylate  (cytosol)

3. ATP:UDP phosphotransferase (rxn00117_c0), EC 2.7.4.6
   ATP + UDP <-> ADP + UTP  (cytosol)
   Genes: CM170637_1_2656

4. ATP:GDP phosphotransferase (rxn00237_c0), EC 2.7.4.6
   ATP + GDP <-> ADP + GTP  (cytosol)
   Genes: CM170637_1_2656

5. ATP:nucleoside-diphosphate phosphotransferase (rxn00238_c0), EC 2.7.4.6
   ATP + NDP <-> ADP + NTP  (cytosol)
   Genes: CM170637_1_2656

6. ATP:CDP phosphotransferase (rxn00409_c0), EC 2.7.4.6
   ATP + CDP <-> ADP + CTP  (cytosol)
   Genes: CM170637_1_2656

7. ATP:IDP phosphotransferase (rxn00515_c0), EC 2.7.4.6
   ATP + IDP <-> ADP + ITP  (cytosol)
   Genes: CM170637_1_2656

8. ATP:dAMP phosphotransferase (rxn01127_c0), EC 2.7.4.3
   H+ + ATP + dAMP <-> ADP + dADP  (cytosol)
   Genes: CM170637_1_2350

9. ATP:dADP phosphotransferase (rxn00839_c0), EC 2.7.4.6
   ATP + dADP <-> ADP + dATP  (cytosol)
   Genes: CM170637_1_2656

10. ATP:(d)GMP phosphotransferase (rxn01509_c0), EC 2.7.4.8
   H+ + ATP + dGMP <-> ADP + dGDP  (cytosol)
   Genes: CM170637_1_4834

11. ATP:dGDP phosphotransferase (rxn01353_c0), EC 2.7.4.6
   ATP + dGDP <-> ADP + dGTP  (cytosol)
   Genes: CM170637_1_2656

12. ATP:dTMP phosphotransferase (rxn01513_c0), EC 2.7.4.12, 2.7.4.13, 2.7.4.9
   H+ + ATP + dTMP <-> ADP + dTDP  (cytosol)

13. ATP:dTDP phosphotransferase (rxn01512_c0), EC 2.7.4.6
   ATP + dTDP <-> ADP + TTP  (cytosol)
   Genes: CM170637_1_2656

14. ATP:dCDP phosphotransferase (rxn01673_c0), EC 2.7.4.6
   ATP + dCDP <-> ADP + dCTP  (cytosol)
   Genes: CM170637_1_2656

15. ATP:dUDP phosphotransferase (rxn01678_c0), EC 2.7.4.6
   ATP + dUDP <-> ADP + dUTP  (cytosol)
   Genes: CM170637_1_2656

16. ATP:dIDP phosphotransferase (rxn02517_c0), EC 2.7.4.6
   ATP + dIDP <-> ADP + dITP  (cytosol)
   Genes: CM170637_1_2656

17. ATP:deoxynucleoside 5'-phosphotransferase (rxn04044_c0), EC 2.7.1.145, 2.7.1.21
   ATP + Deoxynucleoside <-> ADP + Deoxynucleoside 5'-phosphate  (cytosol)
   Genes: CM170637_1_1997

18. ATP:deoxynucleoside-phosphate phosphotransferase (rxn06630_c0), EC 2.7.4.25, 2.7.4.14, 2.7.4.13
   ATP + Deoxynucleoside phosphate <-> ADP + Deoxynucleoside diphosphate  (cytosol)

Genes: CM170637_1_2656, CM170637_1_2350, CM170637_1_4834, CM170637_1_1997